A KEGG organism pathway
Organism: Rhodococcus sp. DN22 (Prokaryotes > Bacteria > Actinomycetota > Rhodococcus)
Genes are placed on KEGG's reference pathway by orthology. The organism may not use every step.
Only part of this genome's gene assignments is listed here.

Reaction sequence 1 (genes listed for only part of it)
1) D-Galactose => alpha-D-Galactose. Reaction R10619.
2) alpha-D-Galactose => alpha-D-Galactose 1-phosphate. ATP + alpha-D-Galactose <=> ADP + alpha-D-Galactose 1-phosphate (R01092, EC 2.7.1.6). Catalysed by galactokinase: galK (RA302_26965).
3) alpha-D-Galactose 1-phosphate + UDP-glucose <=> UDP-alpha-D-galactose + D-Glucose 1-phosphate. UDP-glucose + alpha-D-Galactose 1-phosphate <=> D-Glucose 1-phosphate + UDP-alpha-D-galactose (R00955, EC 2.7.7.12). Catalysed by UDPglucose--hexose-1-phosphate uridylyltransferase: galT (RA302_26960).
4) UDP-alpha-D-galactose <=> UDP-glucose. Reaction R00291.

Further reactions
* D-Tagatose 6-phosphate <=> D-Tagatose 1,6-bisphosphate. D-Tagatose 6-phosphate + ATP <=> D-Tagatose 1,6-bisphosphate + ADP (R03236, EC 2.7.1.11). Catalysed by ATP-dependent phosphofructokinase / diphosphate-dependent phosphofructokinase: RA302_11595.
* alpha-D-Glucose <=> alpha-D-Glucose 6-phosphate. ATP + alpha-D-Glucose <=> ADP + alpha-D-Glucose 6-phosphate (R01786, EC 2.7.1.2). Catalysed by glucokinase: RA302_05345.
* D-Glucose 1-phosphate <=> alpha-D-Glucose 6-phosphate (R00959, EC 5.4.2.2). Catalysed by phosphoglucomutase: pgm (RA302_11255).

Name of this pathway: Galactose metabolism - Rhodococcus sp. DN22
KEGG pathway rhoo00052
Class: Metabolism > Carbohydrate metabolism

Modules complete in this genome
* Galactose degradation, Leloir pathway, galactose => alpha-D-glucose-1P (M00632)
* UDP-Gal biosynthesis, Gal => UDP-Gal (M00554)
